794851.3 (emmamglass/PATHGENN): Pantothenate and CoA biosynthesis
Organism: Helicobacter pylori Sat464
10 reactions and 7 genes.
The model file names no subsystems; reactions are grouped by the subsystem or pathway that their identifiers have in BiGG, VMH, KEGG or MetaCyc, so a group may be only a fragment of its pathway.
Gene identifiers with a prefix, such as hpt:HPSAT_02420, appear to be sequence matches in KEGG and can belong to other species.

reaction | equation | compartment | EC | gene rule | PMID
ATP:pantothenate 4'-phosphotransferase | Pantetheine + ATP ⇌ Phosphopantetheine + ADP + H+ | cytosol | 2.7.1.33, 2.7.1.34 | hpt:HPSAT_02420 | -
Pantetheine-Phosphate Adenylyltransferase | ATP + Phosphopantetheine → PPi + Dephospho-CoA | cytosol | 2.7.7.3 | hpt:HPSAT_07095 | -
Dephospho-Coa Kinase | Dephospho-CoA + ATP → ADP + CoA + H+ | cytosol | 2.7.1.24 | hpt:HPSAT_02605 | -
ATP:pantothenate 4'-phosphotransferase | PAN + ATP ⇌ ADP + H+ + 4-phosphopantothenate | cytosol | 2.7.1.33 | hpt:HPSAT_02420 | -
(R)-4'-Phosphopantothenate:L-Cysteine Ligase | 4-phosphopantothenate + L-Cysteine + CTP → PPi + CMP + 2 H+ + (R)-4'-Phosphopantothenoyl-L-cysteine | cytosol | 6.3.2.5 | hpt:HPSAT_02555 | -
N-[(R)-4'-Phosphopantothenoyl]-L-cysteine carboxy-lyase | (R)-4'-Phosphopantothenoyl-L-cysteine + H+ → Phosphopantetheine + CO2 | cytosol | 4.1.1.36 | hpt:HPSAT_02555 | -
ATP:pantothenate 4'-phosphotransferase | N-Pantothenoylcysteine + ATP ⇌ ADP + H+ + (R)-4'-Phosphopantothenoyl-L-cysteine | cytosol | 2.7.1.33 | hpt:HPSAT_02420 | -
CoA:apo-[acyl-carrier-protein] pantetheinephosphotransferase | apo-ACP + CoA ⇌ Adenosine 3-5-bisphosphate + ACP | cytosol | 2.7.8.-, 2.7.8.7 | hpt:HPSAT_02735 | -
3-CH3-2-OXOBUTANOATE-OH-CH3-XFER-RXN | H2O + 3-Methyl-2-oxobutanoate + 5-10-Methylenetetrahydrofolate ⇌ 2-Dehydropantoate + Tetrahydrofolate | cytosol | 2.1.2.11 | hpt:HPSAT_01955 | -
2,3-Dihydroxy-3-Methylbutanoate:Nadp+ Oxidoreductase (Isomerizing) | ALCTT + NADPH + H+ ⇌ 2,3-Dihydroxy-isovalerate + NADP | cytosol | 1.1.1.86 | hpt:HPSAT_01650 | -